Organism: Bos taurus
Category: Metabolite Pathway / Metabolic

Summary
A triglyceride (TG, triacylglycerol, TAG, or triacylglyceride) is an ester derived from glycerol and three fatty acids. Triglycerides are the main constituents of body fat in humans and other animals, as well as vegetable fat. They are also present in the blood to enable the bidirectional transference of adipose fat and blood glucose from the liver, and are a major component of human skin oils (Wikipedia). De novo biosynthesis of triglycerides is also known as the phosphatidic acid pathway, and it is mainly associated with the liver and adipose tissue. All membrane-localized enzymes are coloured dark green in the image. First, dihydroxyacetone phosphate (or glycerone phosphate) from glycolysis is used by the cytosolic enzyme glycerol-3-phosphate dehydrogenase [NAD(+)] to synthesize sn-glycerol 3-phosphate. Second, the mitochondrial outer membrane enzyme glycerol-3-phosphate acyltransferase esterifies an acyl-group to the sn-1 position of sn-glycerol 3-phosphate to form 1-acyl-sn-glycerol 3-phosphate (lysophosphatidic acid or LPA). The next three steps are localized to the endoplasmic reticulum membrane. The enzyme 1-acyl-sn-glycerol-3-phosphate acyltransferase converts LPA into phosphatidic acid (1,2-diacyl-sn-glycerol 3-phosphate) by esterifying an acyl-group to the sn-2 position of the glycerol backbone. Next, magnesium-dependent phosphatidate phosphatase catalyzes the conversion of phosphatidic acid into diacylglycerol. Last, the enzyme diacylglycerol O-acyltransferase synthesizes triacylglycerol from diacylglycerol and a fatty acyl-CoA.

Reactions
1. NADH + Dihydroxyacetone phosphate + Hydrogen Ion => NAD + Glycerol 3-phosphate; catalysed by Glycerol-3-phosphate dehydrogenase [NAD(+)], cytoplasmic (GPD1)
2. Eicosatetraenoyl-CoA + Glycerol 3-phosphate => Coenzyme A + LPA(20:4(8Z,11Z,14Z,17Z)/0:0); catalysed by Dihydroxyacetone phosphate acyltransferase (GNPAT)
3. Transport: LPA(20:4(8Z,11Z,14Z,17Z)/0:0) [Mitochondrial Outer Membrane] => LPA(20:4(8Z,11Z,14Z,17Z)/0:0) [Endoplasmic Reticulum Membrane]
4. Eicosapentaenoyl-CoA + LPA(20:4(8Z,11Z,14Z,17Z)/0:0) => Coenzyme A + PA(20:4(8Z,11Z,14Z,17Z)/20:5(5Z,8Z,11Z,14Z,17Z)); catalysed by 1-acyl-sn-glycerol-3-phosphate acyltransferase alpha (AGPAT1)
5. Water + PA(20:4(8Z,11Z,14Z,17Z)/20:5(5Z,8Z,11Z,14Z,17Z)) => DG(20:4(8Z,11Z,14Z,17Z)/20:5(5Z,8Z,11Z,14Z,17Z)/0:0) + Phosphate; catalysed by Lipin 1 (LPIN1)
6. DG(20:4(8Z,11Z,14Z,17Z)/20:5(5Z,8Z,11Z,14Z,17Z)/0:0) + Erucoyl-CoA => Coenzyme A + TG(20:4(8Z,11Z,14Z,17Z)/20:5(5Z,8Z,11Z,14Z,17Z)/22:1(13Z)); catalysed by Diacylglycerol O-acyltransferase 1 (DGAT1)

Linked pathways
Glycolysis via Dihydroxyacetone phosphate

Proteins
Glycerol-3-phosphate dehydrogenase [NAD(+)], cytoplasmic (GPD1, Q5EA88); Dihydroxyacetone phosphate acyltransferase (GNPAT, A4IF87); Lipin 1 (LPIN1, E1BPE8); Diacylglycerol O-acyltransferase 1 (DGAT1, Q8MK44); 1-acyl-sn-glycerol-3-phosphate acyltransferase alpha (AGPAT1, Q95JH2)

Metabolites
Coenzyme A; DG(20:4(8Z,11Z,14Z,17Z)/20:5(5Z,8Z,11Z,14Z,17Z)/0:0); Dihydroxyacetone phosphate; Eicosapentaenoyl-CoA; Eicosatetraenoyl-CoA; Erucoyl-CoA; Glycerol 3-phosphate; Hydrogen Ion; LPA(20:4(8Z,11Z,14Z,17Z)/0:0); NAD; NADH; PA(20:4(8Z,11Z,14Z,17Z)/20:5(5Z,8Z,11Z,14Z,17Z)); Phosphate; TG(20:4(8Z,11Z,14Z,17Z)/20:5(5Z,8Z,11Z,14Z,17Z)/22:1(13Z)); Water

References
PMID 8944226, PMID 16305752, PMID 11860120, PMID 19393038, PMID 11827942, PMID 12077321

Pathway: De Novo Triacylglycerol Biosynthesis TG(20:4(8Z,11Z,14Z,17Z)/20:5(5Z,8Z,11Z,14Z,17Z)/22:1(13Z)) (SMP0076878, PW077894)